AGORA2 Enterococcus faecalis RMC65: Fatty acid oxidation
Organism: Enterococcus faecalis RMC65
3 reactions and 5 genes.

1. Acetyl Coenzyme A Carboxylase, EC 6.4.1.2
   Acetyl-CoA + ATP + Bicarbonate => ADP + H+ + Malonyl-CoA + phosphate  (cytosol)
   Genes: WOM_RS03555
   Rhea 11311; KEGG R00742; MetaNetX MNXR95219

2. Malonyl Coenzyme A-Acp Transacylase, EC 2.3.1.85
   acyl carrier protein + Malonyl-CoA <=> CoA + Malonyl-[acyl-carrier protein]  (cytosol)
   Genes: WOM_RS15350
   MetaNetX MNXR35619

3. Acetyl Coenzyme A Acp Transacylase, EC 2.3.1.38
   acyl carrier protein + Acetyl-CoA <=> Acetyl-ACP + CoA  (cytosol)
   Genes: (WOM_RS15340 or WOM_RS04825) and WOM_RS15365
   MetaNetX MNXR35617

Genes: WOM_RS03555, WOM_RS15340, WOM_RS04825, WOM_RS15365, WOM_RS15350